Reactions with no subsystem in an organism or community that the file does not name (part 3 of 6)
Subsystem of Generated from BioCyc Pathway/Genome Database (SystemsBioinformatics/pub-data), a genome-scale metabolic model of an organism or community that the file does not name. It holds 906 reactions and 354 genes.

- 6 a reduced ferredoxin [iron-sulfur] cluster + sulfite + 8 H+ -> hydrogen sulfide + 6 an oxidized ferredoxin [iron-sulfur] cluster + 3 H2O in the CCO-CYTOSOL. SULFITE-REDUCTASE-FERREDOXIN-RXN (EC 1.8.7.1), encoded by BP3432. BIOCYC: SULFITE-REDUCTASE-FERREDOXIN-RXN
- beta-D-cellobiose [CCO-OUT] + an [HPr protein]-Npi-phospho-L-histidine [CCO-IN] -> beta-D-cellobiose 6'-phosphate [CCO-IN] + an [HPr]-L-histidine [CCO-IN]. RXN-15161 (EC 2.7.1.205), no gene assigned. BIOCYC: RXN-15161
- D-cellobiose [CCO-OUT] + an [HPr protein]-Npi-phospho-L-histidine [CCO-IN] -> D-cellobiose 6'-phosphate [CCO-IN] + an [HPr]-L-histidine [CCO-IN]. RXN-15086 (EC 2.7.1.205), no gene assigned. BIOCYC: RXN-15086
- D-cellobiose [CCO-OUT] + an [HPr protein]-Npi-phospho-L-histidine [CCO-IN] -> D-cellobiose 6'-phosphate [CCO-IN] + an [HPr]-L-histidine [CCO-IN]. RXN-15086-Hpr-pi-phospho-L-histidines/CPD-15975//CPD-15978/Hpr-Histidine.63. (EC 2.7.1.205), no gene assigned. BIOCYC: RXN-15086
- D-cellobiose [CCO-OUT] + an [HPr protein]-Npi-phospho-L-histidine [CCO-IN] -> beta-D-cellobiose 6'-phosphate [CCO-IN] + an [HPr]-L-histidine [CCO-IN]. RXN-15086-Hpr-pi-phospho-L-histidines/CPD-15975//CPD-507/Hpr-Histidine.61. (EC 2.7.1.205), no gene assigned. BIOCYC: RXN-15086
- D-cellobiose [CCO-OUT] + an [HPr protein]-Npi-phospho-L-histidine [CCO-IN] -> alpha-D-cellobiose 6'-phosphate [CCO-IN] + an [HPr]-L-histidine [CCO-IN]. RXN-15086-Hpr-pi-phospho-L-histidines/CPD-15975//CPD-16157/Hpr-Histidine.63. (EC 2.7.1.205), no gene assigned. BIOCYC: RXN-15086
- beta-D-cellobiose [CCO-OUT] + an [HPr protein]-Npi-phospho-L-histidine [CCO-IN] -> D-cellobiose 6'-phosphate [CCO-IN] + an [HPr]-L-histidine [CCO-IN]. RXN-15086-Hpr-pi-phospho-L-histidines/CELLOBIOSE//CPD-15978/Hpr-Histidine.64. (EC 2.7.1.205), no gene assigned. BIOCYC: RXN-15086
- beta-D-cellobiose [CCO-OUT] + an [HPr protein]-Npi-phospho-L-histidine [CCO-IN] -> beta-D-cellobiose 6'-phosphate [CCO-IN] + an [HPr]-L-histidine [CCO-IN]. RXN-15086-Hpr-pi-phospho-L-histidines/CELLOBIOSE//CPD-507/Hpr-Histidine.62. (EC 2.7.1.205), no gene assigned. BIOCYC: RXN-15086
- beta-D-cellobiose [CCO-OUT] + an [HPr protein]-Npi-phospho-L-histidine [CCO-IN] -> alpha-D-cellobiose 6'-phosphate [CCO-IN] + an [HPr]-L-histidine [CCO-IN]. RXN-15086-Hpr-pi-phospho-L-histidines/CELLOBIOSE//CPD-16157/Hpr-Histidine.64. (EC 2.7.1.205), no gene assigned. BIOCYC: RXN-15086
- alpha-D-cellobiose [CCO-OUT] + an [HPr protein]-Npi-phospho-L-histidine [CCO-IN] -> D-cellobiose 6'-phosphate [CCO-IN] + an [HPr]-L-histidine [CCO-IN]. RXN-15086-Hpr-pi-phospho-L-histidines/CPD-15976//CPD-15978/Hpr-Histidine.63. (EC 2.7.1.205), no gene assigned. BIOCYC: RXN-15086
- alpha-D-cellobiose [CCO-OUT] + an [HPr protein]-Npi-phospho-L-histidine [CCO-IN] -> beta-D-cellobiose 6'-phosphate [CCO-IN] + an [HPr]-L-histidine [CCO-IN]. RXN-15086-Hpr-pi-phospho-L-histidines/CPD-15976//CPD-507/Hpr-Histidine.61. (EC 2.7.1.205), no gene assigned. BIOCYC: RXN-15086
- alpha-D-cellobiose [CCO-OUT] + an [HPr protein]-Npi-phospho-L-histidine [CCO-IN] -> alpha-D-cellobiose 6'-phosphate [CCO-IN] + an [HPr]-L-histidine [CCO-IN]. RXN-15086-Hpr-pi-phospho-L-histidines/CPD-15976//CPD-16157/Hpr-Histidine.63. (EC 2.7.1.205), no gene assigned. BIOCYC: RXN-15086
- D-galactopyranose [CCO-OUT] + an [HPr protein]-Npi-phospho-L-histidine [CCO-IN] -> D-galactopyranose 6-phosphate [CCO-IN] + an [HPr]-L-histidine [CCO-IN]. RXN-15169 (EC 2.7.1.204), no gene assigned. BIOCYC: RXN-15169
- D-galactopyranose [CCO-OUT] + an [HPr protein]-Npi-phospho-L-histidine [CCO-IN] -> D-galactopyranose 6-phosphate [CCO-IN] + an [HPr]-L-histidine [CCO-IN]. RXN-15169-Hpr-pi-phospho-L-histidines/D-galactopyranose//D-galactopyranose-6-phosphate/Hpr-Histidine.91. (EC 2.7.1.204), no gene assigned. BIOCYC: RXN-15169
- D-galactopyranose [CCO-OUT] + an [HPr protein]-Npi-phospho-L-histidine [CCO-IN] -> alpha-D-galactose 6-phosphate [CCO-IN] + an [HPr]-L-histidine [CCO-IN]. RXN-15169-Hpr-pi-phospho-L-histidines/D-galactopyranose//CPD-1241/Hpr-Histidine.70. (EC 2.7.1.204), no gene assigned. BIOCYC: RXN-15169
- D-galactopyranose [CCO-OUT] + an [HPr protein]-Npi-phospho-L-histidine [CCO-IN] -> beta-D-galactose 6-phosphate [CCO-IN] + an [HPr]-L-histidine [CCO-IN]. RXN-15169-Hpr-pi-phospho-L-histidines/D-galactopyranose//CPD-15712/Hpr-Histidine.71. (EC 2.7.1.204), no gene assigned. BIOCYC: RXN-15169
- beta-D-galactose [CCO-OUT] + an [HPr protein]-Npi-phospho-L-histidine [CCO-IN] -> D-galactopyranose 6-phosphate [CCO-IN] + an [HPr]-L-histidine [CCO-IN]. RXN-15169-Hpr-pi-phospho-L-histidines/GALACTOSE//D-galactopyranose-6-phosphate/Hpr-Histidine.83. (EC 2.7.1.204), no gene assigned. BIOCYC: RXN-15169
- beta-D-galactose [CCO-OUT] + an [HPr protein]-Npi-phospho-L-histidine [CCO-IN] -> alpha-D-galactose 6-phosphate [CCO-IN] + an [HPr]-L-histidine [CCO-IN]. RXN-15169-Hpr-pi-phospho-L-histidines/GALACTOSE//CPD-1241/Hpr-Histidine.62. (EC 2.7.1.204), no gene assigned. BIOCYC: RXN-15169
- beta-D-galactose [CCO-OUT] + an [HPr protein]-Npi-phospho-L-histidine [CCO-IN] -> beta-D-galactose 6-phosphate [CCO-IN] + an [HPr]-L-histidine [CCO-IN]. RXN-15169-Hpr-pi-phospho-L-histidines/GALACTOSE//CPD-15712/Hpr-Histidine.63. (EC 2.7.1.204), no gene assigned. BIOCYC: RXN-15169
- alpha-D-galactose [CCO-OUT] + an [HPr protein]-Npi-phospho-L-histidine [CCO-IN] -> D-galactopyranose 6-phosphate [CCO-IN] + an [HPr]-L-histidine [CCO-IN]. RXN-15169-Hpr-pi-phospho-L-histidines/ALPHA-D-GALACTOSE//D-galactopyranose-6-phosphate/Hpr-Histidine.91. (EC 2.7.1.204), no gene assigned. BIOCYC: RXN-15169
- alpha-D-galactose [CCO-OUT] + an [HPr protein]-Npi-phospho-L-histidine [CCO-IN] -> alpha-D-galactose 6-phosphate [CCO-IN] + an [HPr]-L-histidine [CCO-IN]. RXN-15169-Hpr-pi-phospho-L-histidines/ALPHA-D-GALACTOSE//CPD-1241/Hpr-Histidine.70. (EC 2.7.1.204), no gene assigned. BIOCYC: RXN-15169
- alpha-D-galactose [CCO-OUT] + an [HPr protein]-Npi-phospho-L-histidine [CCO-IN] -> beta-D-galactose 6-phosphate [CCO-IN] + an [HPr]-L-histidine [CCO-IN]. RXN-15169-Hpr-pi-phospho-L-histidines/ALPHA-D-GALACTOSE//CPD-15712/Hpr-Histidine.71. (EC 2.7.1.204), no gene assigned. BIOCYC: RXN-15169
- D-galactose [CCO-OUT] + an [HPr protein]-Npi-phospho-L-histidine [CCO-IN] -> alpha-D-galactose 6-phosphate [CCO-IN] + an [HPr]-L-histidine [CCO-IN]. RXN-15093-Hpr-pi-phospho-L-histidines/D-Galactose//CPD-1241/Hpr-Histidine.64. (EC 2.7.1.204), no gene assigned. BIOCYC: RXN-15093
- D-galactose [CCO-OUT] + an [HPr protein]-Npi-phospho-L-histidine [CCO-IN] -> aldehydo-D-galactose 6-phosphate [CCO-IN] + an [HPr]-L-histidine [CCO-IN]. RXN-15093-Hpr-pi-phospho-L-histidines/D-Galactose//CPD-15984/Hpr-Histidine.65. (EC 2.7.1.204), no gene assigned. BIOCYC: RXN-15093
- D-galactose [CCO-OUT] + an [HPr protein]-Npi-phospho-L-histidine [CCO-IN] -> beta-D-galactose 6-phosphate [CCO-IN] + an [HPr]-L-histidine [CCO-IN]. RXN-15093-Hpr-pi-phospho-L-histidines/D-Galactose//CPD-15712/Hpr-Histidine.65. (EC 2.7.1.204), no gene assigned. BIOCYC: RXN-15093
- beta-D-galactose [CCO-OUT] + an [HPr protein]-Npi-phospho-L-histidine [CCO-IN] -> alpha-D-galactose 6-phosphate [CCO-IN] + an [HPr]-L-histidine [CCO-IN]. RXN-15093-Hpr-pi-phospho-L-histidines/GALACTOSE//CPD-1241/Hpr-Histidine.62. (EC 2.7.1.204), no gene assigned. BIOCYC: RXN-15093
- beta-D-galactose [CCO-OUT] + an [HPr protein]-Npi-phospho-L-histidine [CCO-IN] -> aldehydo-D-galactose 6-phosphate [CCO-IN] + an [HPr]-L-histidine [CCO-IN]. RXN-15093-Hpr-pi-phospho-L-histidines/GALACTOSE//CPD-15984/Hpr-Histidine.63. (EC 2.7.1.204), no gene assigned. BIOCYC: RXN-15093
- beta-D-galactose [CCO-OUT] + an [HPr protein]-Npi-phospho-L-histidine [CCO-IN] -> beta-D-galactose 6-phosphate [CCO-IN] + an [HPr]-L-histidine [CCO-IN]. RXN-15093-Hpr-pi-phospho-L-histidines/GALACTOSE//CPD-15712/Hpr-Histidine.63. (EC 2.7.1.204), no gene assigned. BIOCYC: RXN-15093
- aldehydo-D-galactose [CCO-OUT] + an [HPr protein]-Npi-phospho-L-histidine [CCO-IN] -> alpha-D-galactose 6-phosphate [CCO-IN] + an [HPr]-L-histidine [CCO-IN]. RXN-15093-Hpr-pi-phospho-L-histidines/CPD-15590//CPD-1241/Hpr-Histidine.62. (EC 2.7.1.204), no gene assigned. BIOCYC: RXN-15093
- aldehydo-D-galactose [CCO-OUT] + an [HPr protein]-Npi-phospho-L-histidine [CCO-IN] -> aldehydo-D-galactose 6-phosphate [CCO-IN] + an [HPr]-L-histidine [CCO-IN]. RXN-15093-Hpr-pi-phospho-L-histidines/CPD-15590//CPD-15984/Hpr-Histidine.63. (EC 2.7.1.204), no gene assigned. BIOCYC: RXN-15093
- aldehydo-D-galactose [CCO-OUT] + an [HPr protein]-Npi-phospho-L-histidine [CCO-IN] -> beta-D-galactose 6-phosphate [CCO-IN] + an [HPr]-L-histidine [CCO-IN]. RXN-15093-Hpr-pi-phospho-L-histidines/CPD-15590//CPD-15712/Hpr-Histidine.63. (EC 2.7.1.204), no gene assigned. BIOCYC: RXN-15093
- alpha-D-galactose [CCO-OUT] + an [HPr protein]-Npi-phospho-L-histidine [CCO-IN] -> alpha-D-galactose 6-phosphate [CCO-IN] + an [HPr]-L-histidine [CCO-IN]. RXN-15093-Hpr-pi-phospho-L-histidines/ALPHA-D-GALACTOSE//CPD-1241/Hpr-Histidine.70. (EC 2.7.1.204), no gene assigned. BIOCYC: RXN-15093
- alpha-D-galactose [CCO-OUT] + an [HPr protein]-Npi-phospho-L-histidine [CCO-IN] -> aldehydo-D-galactose 6-phosphate [CCO-IN] + an [HPr]-L-histidine [CCO-IN]. RXN-15093-Hpr-pi-phospho-L-histidines/ALPHA-D-GALACTOSE//CPD-15984/Hpr-Histidine.71. (EC 2.7.1.204), no gene assigned. BIOCYC: RXN-15093
- alpha-D-galactose [CCO-OUT] + an [HPr protein]-Npi-phospho-L-histidine [CCO-IN] -> beta-D-galactose 6-phosphate [CCO-IN] + an [HPr]-L-histidine [CCO-IN]. RXN-15093-Hpr-pi-phospho-L-histidines/ALPHA-D-GALACTOSE//CPD-15712/Hpr-Histidine.71. (EC 2.7.1.204), no gene assigned. BIOCYC: RXN-15093
- alpha-D-galactose [CCO-OUT] + an [HPr protein]-Npi-phospho-L-histidine [CCO-IN] -> alpha-D-galactose 6-phosphate [CCO-IN] + an [HPr]-L-histidine [CCO-IN]. RXN-15170 (EC 2.7.1.204), no gene assigned. BIOCYC: RXN-15170
- beta-D-galactose [CCO-OUT] + an [HPr protein]-Npi-phospho-L-histidine [CCO-IN] -> beta-D-galactose 6-phosphate [CCO-IN] + an [HPr]-L-histidine [CCO-IN]. RXN-15171 (EC 2.7.1.204), no gene assigned. BIOCYC: RXN-15171
- aldehydo-D-galactose [CCO-OUT] + an [HPr protein]-Npi-phospho-L-histidine [CCO-IN] -> aldehydo-D-galactose 6-phosphate [CCO-IN] + an [HPr]-L-histidine [CCO-IN]. RXN-15168 (EC 2.7.1.204), no gene assigned. BIOCYC: RXN-15168
- carboxynorspermidine + H+ <-> norspermidine + CO2 in the CCO-CYTOSOL. carboxynorspermidine carboxy-lyase (norspermidine-forming) (EC 4.1.1.96), encoded by BP0731. BIOCYC: RXN-9380
- carboxyspermidine + H+ <-> spermidine + CO2 in the CCO-CYTOSOL. carboxyspermidine carboxy-lyase (spermidine-forming) (EC 4.1.1.-), encoded by BP0731. BIOCYC: RXN-11564
- beta-D-fructofuranose [CCO-OUT] + an [HPr protein]-Npi-phospho-L-histidine [CCO-IN] -> beta-D-fructofuranose 1-phosphate [CCO-IN] + an [HPr]-L-histidine [CCO-IN]. RXN-15154 (EC 2.7.1.202), no gene assigned. BIOCYC: RXN-15154
- keto-D-fructose [CCO-OUT] + an [HPr protein]-Npi-phospho-L-histidine [CCO-IN] -> keto-D-fructose 1-phosphate [CCO-IN] + an [HPr]-L-histidine [CCO-IN]. RXN-15150 (EC 2.7.1.202), no gene assigned. BIOCYC: RXN-15150
- D-fructose [CCO-OUT] + an [HPr protein]-Npi-phospho-L-histidine [CCO-IN] -> beta-D-fructofuranose 1-phosphate [CCO-IN] + an [HPr]-L-histidine [CCO-IN]. RXN-15084-Hpr-pi-phospho-L-histidines/FRU//FRU1P/Hpr-Histidine.53. (EC 2.7.1.202), no gene assigned. BIOCYC: RXN-15084
- D-fructose [CCO-OUT] + an [HPr protein]-Npi-phospho-L-histidine [CCO-IN] -> alpha-D-fructofuranose 1-phosphate [CCO-IN] + an [HPr]-L-histidine [CCO-IN]. RXN-15084-Hpr-pi-phospho-L-histidines/FRU//CPD-16154/Hpr-Histidine.57. (EC 2.7.1.202), no gene assigned. BIOCYC: RXN-15084
- D-fructose [CCO-OUT] + an [HPr protein]-Npi-phospho-L-histidine [CCO-IN] -> beta-D-fructopyranose 1-phosphate [CCO-IN] + an [HPr]-L-histidine [CCO-IN]. RXN-15084-Hpr-pi-phospho-L-histidines/FRU//CPD-16155/Hpr-Histidine.57. (EC 2.7.1.202), no gene assigned. BIOCYC: RXN-15084
- D-fructose [CCO-OUT] + an [HPr protein]-Npi-phospho-L-histidine [CCO-IN] -> keto-D-fructose 1-phosphate [CCO-IN] + an [HPr]-L-histidine [CCO-IN]. RXN-15084-Hpr-pi-phospho-L-histidines/FRU//CPD-15970/Hpr-Histidine.57. (EC 2.7.1.202), no gene assigned. BIOCYC: RXN-15084
- beta-D-fructopyranose [CCO-OUT] + an [HPr protein]-Npi-phospho-L-histidine [CCO-IN] -> beta-D-fructofuranose 1-phosphate [CCO-IN] + an [HPr]-L-histidine [CCO-IN]. RXN-15084-Hpr-pi-phospho-L-histidines/CPD-10726//FRU1P/Hpr-Histidine.59. (EC 2.7.1.202), no gene assigned. BIOCYC: RXN-15084
- beta-D-fructopyranose [CCO-OUT] + an [HPr protein]-Npi-phospho-L-histidine [CCO-IN] -> alpha-D-fructofuranose 1-phosphate [CCO-IN] + an [HPr]-L-histidine [CCO-IN]. RXN-15084-Hpr-pi-phospho-L-histidines/CPD-10726//CPD-16154/Hpr-Histidine.63. (EC 2.7.1.202), no gene assigned. BIOCYC: RXN-15084
- beta-D-fructopyranose [CCO-OUT] + an [HPr protein]-Npi-phospho-L-histidine [CCO-IN] -> beta-D-fructopyranose 1-phosphate [CCO-IN] + an [HPr]-L-histidine [CCO-IN]. RXN-15084-Hpr-pi-phospho-L-histidines/CPD-10726//CPD-16155/Hpr-Histidine.63. (EC 2.7.1.202), no gene assigned. BIOCYC: RXN-15084
- beta-D-fructopyranose [CCO-OUT] + an [HPr protein]-Npi-phospho-L-histidine [CCO-IN] -> keto-D-fructose 1-phosphate [CCO-IN] + an [HPr]-L-histidine [CCO-IN]. RXN-15084-Hpr-pi-phospho-L-histidines/CPD-10726//CPD-15970/Hpr-Histidine.63. (EC 2.7.1.202), no gene assigned. BIOCYC: RXN-15084
- alpha-D-fructofuranose [CCO-OUT] + an [HPr protein]-Npi-phospho-L-histidine [CCO-IN] -> beta-D-fructofuranose 1-phosphate [CCO-IN] + an [HPr]-L-histidine [CCO-IN]. RXN-15084-Hpr-pi-phospho-L-histidines/CPD-10723//FRU1P/Hpr-Histidine.59. (EC 2.7.1.202), no gene assigned. BIOCYC: RXN-15084
- alpha-D-fructofuranose [CCO-OUT] + an [HPr protein]-Npi-phospho-L-histidine [CCO-IN] -> alpha-D-fructofuranose 1-phosphate [CCO-IN] + an [HPr]-L-histidine [CCO-IN]. RXN-15084-Hpr-pi-phospho-L-histidines/CPD-10723//CPD-16154/Hpr-Histidine.63. (EC 2.7.1.202), no gene assigned. BIOCYC: RXN-15084
- alpha-D-fructofuranose [CCO-OUT] + an [HPr protein]-Npi-phospho-L-histidine [CCO-IN] -> beta-D-fructopyranose 1-phosphate [CCO-IN] + an [HPr]-L-histidine [CCO-IN]. RXN-15084-Hpr-pi-phospho-L-histidines/CPD-10723//CPD-16155/Hpr-Histidine.63. (EC 2.7.1.202), no gene assigned. BIOCYC: RXN-15084
- alpha-D-fructofuranose [CCO-OUT] + an [HPr protein]-Npi-phospho-L-histidine [CCO-IN] -> keto-D-fructose 1-phosphate [CCO-IN] + an [HPr]-L-histidine [CCO-IN]. RXN-15084-Hpr-pi-phospho-L-histidines/CPD-10723//CPD-15970/Hpr-Histidine.63. (EC 2.7.1.202), no gene assigned. BIOCYC: RXN-15084
- keto-D-fructose [CCO-OUT] + an [HPr protein]-Npi-phospho-L-histidine [CCO-IN] -> beta-D-fructofuranose 1-phosphate [CCO-IN] + an [HPr]-L-histidine [CCO-IN]. RXN-15084-Hpr-pi-phospho-L-histidines/CPD-15382//FRU1P/Hpr-Histidine.59. (EC 2.7.1.202), no gene assigned. BIOCYC: RXN-15084
- keto-D-fructose [CCO-OUT] + an [HPr protein]-Npi-phospho-L-histidine [CCO-IN] -> alpha-D-fructofuranose 1-phosphate [CCO-IN] + an [HPr]-L-histidine [CCO-IN]. RXN-15084-Hpr-pi-phospho-L-histidines/CPD-15382//CPD-16154/Hpr-Histidine.63. (EC 2.7.1.202), no gene assigned. BIOCYC: RXN-15084
- keto-D-fructose [CCO-OUT] + an [HPr protein]-Npi-phospho-L-histidine [CCO-IN] -> beta-D-fructopyranose 1-phosphate [CCO-IN] + an [HPr]-L-histidine [CCO-IN]. RXN-15084-Hpr-pi-phospho-L-histidines/CPD-15382//CPD-16155/Hpr-Histidine.63. (EC 2.7.1.202), no gene assigned. BIOCYC: RXN-15084
- keto-D-fructose [CCO-OUT] + an [HPr protein]-Npi-phospho-L-histidine [CCO-IN] -> keto-D-fructose 1-phosphate [CCO-IN] + an [HPr]-L-histidine [CCO-IN]. RXN-15084-Hpr-pi-phospho-L-histidines/CPD-15382//CPD-15970/Hpr-Histidine.63. (EC 2.7.1.202), no gene assigned. BIOCYC: RXN-15084
- beta-D-fructofuranose [CCO-OUT] + an [HPr protein]-Npi-phospho-L-histidine [CCO-IN] -> beta-D-fructofuranose 1-phosphate [CCO-IN] + an [HPr]-L-histidine [CCO-IN]. RXN-15084-Hpr-pi-phospho-L-histidines/BETA-D-FRUCTOSE//FRU1P/Hpr-Histidine.65. (EC 2.7.1.202), no gene assigned. BIOCYC: RXN-15084
- beta-D-fructofuranose [CCO-OUT] + an [HPr protein]-Npi-phospho-L-histidine [CCO-IN] -> alpha-D-fructofuranose 1-phosphate [CCO-IN] + an [HPr]-L-histidine [CCO-IN]. RXN-15084-Hpr-pi-phospho-L-histidines/BETA-D-FRUCTOSE//CPD-16154/Hpr-Histidine.69. (EC 2.7.1.202), no gene assigned. BIOCYC: RXN-15084
- beta-D-fructofuranose [CCO-OUT] + an [HPr protein]-Npi-phospho-L-histidine [CCO-IN] -> beta-D-fructopyranose 1-phosphate [CCO-IN] + an [HPr]-L-histidine [CCO-IN]. RXN-15084-Hpr-pi-phospho-L-histidines/BETA-D-FRUCTOSE//CPD-16155/Hpr-Histidine.69. (EC 2.7.1.202), no gene assigned. BIOCYC: RXN-15084
- beta-D-fructofuranose [CCO-OUT] + an [HPr protein]-Npi-phospho-L-histidine [CCO-IN] -> keto-D-fructose 1-phosphate [CCO-IN] + an [HPr]-L-histidine [CCO-IN]. RXN-15084-Hpr-pi-phospho-L-histidines/BETA-D-FRUCTOSE//CPD-15970/Hpr-Histidine.69. (EC 2.7.1.202), no gene assigned. BIOCYC: RXN-15084
- D-fructopyranose [CCO-OUT] + an [HPr protein]-Npi-phospho-L-histidine [CCO-IN] -> D-fructopyranose 1-phosphate [CCO-IN] + an [HPr]-L-histidine [CCO-IN]. RXN-15155-Hpr-pi-phospho-L-histidines/D-Fructopyranose//D-fructopyranose-1-phosphate/Hpr-Histidine.89. (EC 2.7.1.202), no gene assigned. BIOCYC: RXN-15155
- D-fructopyranose [CCO-OUT] + an [HPr protein]-Npi-phospho-L-histidine [CCO-IN] -> beta-D-fructopyranose 1-phosphate [CCO-IN] + an [HPr]-L-histidine [CCO-IN]. RXN-15155-Hpr-pi-phospho-L-histidines/D-Fructopyranose//CPD-16155/Hpr-Histidine.70. (EC 2.7.1.202), no gene assigned. BIOCYC: RXN-15155
- beta-D-fructopyranose [CCO-OUT] + an [HPr protein]-Npi-phospho-L-histidine [CCO-IN] -> D-fructopyranose 1-phosphate [CCO-IN] + an [HPr]-L-histidine [CCO-IN]. RXN-15155-Hpr-pi-phospho-L-histidines/CPD-10726//D-fructopyranose-1-phosphate/Hpr-Histidine.82. (EC 2.7.1.202), no gene assigned. BIOCYC: RXN-15155
- beta-D-fructopyranose [CCO-OUT] + an [HPr protein]-Npi-phospho-L-histidine [CCO-IN] -> beta-D-fructopyranose 1-phosphate [CCO-IN] + an [HPr]-L-histidine [CCO-IN]. RXN-15155-Hpr-pi-phospho-L-histidines/CPD-10726//CPD-16155/Hpr-Histidine.63. (EC 2.7.1.202), no gene assigned. BIOCYC: RXN-15155
- D-fructofuranose [CCO-OUT] + an [HPr protein]-Npi-phospho-L-histidine [CCO-IN] -> D-fructofuranose 1-phosphate [CCO-IN] + an [HPr]-L-histidine [CCO-IN]. RXN-15151 (EC 2.7.1.202), no gene assigned. BIOCYC: RXN-15151
- D-fructofuranose [CCO-OUT] + an [HPr protein]-Npi-phospho-L-histidine [CCO-IN] -> D-fructofuranose 1-phosphate [CCO-IN] + an [HPr]-L-histidine [CCO-IN]. RXN-15151-Hpr-pi-phospho-L-histidines/Fructofuranose//D-fructofuranose-1-phosphate/Hpr-Histidine.87. (EC 2.7.1.202), no gene assigned. BIOCYC: RXN-15151
- D-fructofuranose [CCO-OUT] + an [HPr protein]-Npi-phospho-L-histidine [CCO-IN] -> beta-D-fructofuranose 1-phosphate [CCO-IN] + an [HPr]-L-histidine [CCO-IN]. RXN-15151-Hpr-pi-phospho-L-histidines/Fructofuranose//FRU1P/Hpr-Histidine.64. (EC 2.7.1.202), no gene assigned. BIOCYC: RXN-15151
- D-fructofuranose [CCO-OUT] + an [HPr protein]-Npi-phospho-L-histidine [CCO-IN] -> alpha-D-fructofuranose 1-phosphate [CCO-IN] + an [HPr]-L-histidine [CCO-IN]. RXN-15151-Hpr-pi-phospho-L-histidines/Fructofuranose//CPD-16154/Hpr-Histidine.68. (EC 2.7.1.202), no gene assigned. BIOCYC: RXN-15151
- alpha-D-fructofuranose [CCO-OUT] + an [HPr protein]-Npi-phospho-L-histidine [CCO-IN] -> D-fructofuranose 1-phosphate [CCO-IN] + an [HPr]-L-histidine [CCO-IN]. RXN-15151-Hpr-pi-phospho-L-histidines/CPD-10723//D-fructofuranose-1-phosphate/Hpr-Histidine.82. (EC 2.7.1.202), no gene assigned. BIOCYC: RXN-15151
- alpha-D-fructofuranose [CCO-OUT] + an [HPr protein]-Npi-phospho-L-histidine [CCO-IN] -> beta-D-fructofuranose 1-phosphate [CCO-IN] + an [HPr]-L-histidine [CCO-IN]. RXN-15151-Hpr-pi-phospho-L-histidines/CPD-10723//FRU1P/Hpr-Histidine.59. (EC 2.7.1.202), no gene assigned. BIOCYC: RXN-15151
- alpha-D-fructofuranose [CCO-OUT] + an [HPr protein]-Npi-phospho-L-histidine [CCO-IN] -> alpha-D-fructofuranose 1-phosphate [CCO-IN] + an [HPr]-L-histidine [CCO-IN]. RXN-15151-Hpr-pi-phospho-L-histidines/CPD-10723//CPD-16154/Hpr-Histidine.63. (EC 2.7.1.202), no gene assigned. BIOCYC: RXN-15151
- beta-D-fructofuranose [CCO-OUT] + an [HPr protein]-Npi-phospho-L-histidine [CCO-IN] -> D-fructofuranose 1-phosphate [CCO-IN] + an [HPr]-L-histidine [CCO-IN]. RXN-15151-Hpr-pi-phospho-L-histidines/BETA-D-FRUCTOSE//D-fructofuranose-1-phosphate/Hpr-Histidine.88. (EC 2.7.1.202), no gene assigned. BIOCYC: RXN-15151
- beta-D-fructofuranose [CCO-OUT] + an [HPr protein]-Npi-phospho-L-histidine [CCO-IN] -> beta-D-fructofuranose 1-phosphate [CCO-IN] + an [HPr]-L-histidine [CCO-IN]. RXN-15151-Hpr-pi-phospho-L-histidines/BETA-D-FRUCTOSE//FRU1P/Hpr-Histidine.65. (EC 2.7.1.202), no gene assigned. BIOCYC: RXN-15151
- beta-D-fructofuranose [CCO-OUT] + an [HPr protein]-Npi-phospho-L-histidine [CCO-IN] -> alpha-D-fructofuranose 1-phosphate [CCO-IN] + an [HPr]-L-histidine [CCO-IN]. RXN-15151-Hpr-pi-phospho-L-histidines/BETA-D-FRUCTOSE//CPD-16154/Hpr-Histidine.69. (EC 2.7.1.202), no gene assigned. BIOCYC: RXN-15151
- beta-D-fructopyranose [CCO-OUT] + an [HPr protein]-Npi-phospho-L-histidine [CCO-IN] -> beta-D-fructopyranose 1-phosphate [CCO-IN] + an [HPr]-L-histidine [CCO-IN]. RXN-15157 (EC 2.7.1.202), no gene assigned. BIOCYC: RXN-15157
- alpha-D-fructofuranose [CCO-OUT] + an [HPr protein]-Npi-phospho-L-histidine [CCO-IN] -> alpha-D-fructofuranose 1-phosphate [CCO-IN] + an [HPr]-L-histidine [CCO-IN]. RXN-15152 (EC 2.7.1.202), no gene assigned. BIOCYC: RXN-15152
- trehalose [CCO-OUT] + an [HPr protein]-Npi-phospho-L-histidine [CCO-IN] -> D-trehalose 6-phosphate [CCO-IN] + an [HPr]-L-histidine [CCO-IN]. RXN-15095 (EC 2.7.1.201), no gene assigned. BIOCYC: RXN-15095
- trehalose [CCO-OUT] + an [HPr protein]-Npi-phospho-L-histidine [CCO-IN] -> alpha,alpha-trehalose 6-phosphate [CCO-IN] + an [HPr]-L-histidine [CCO-IN]. RXN-15095-Hpr-pi-phospho-L-histidines/CPD-15990//TREHALOSE-6P/Hpr-Histidine.66. (EC 2.7.1.201), no gene assigned. BIOCYC: RXN-15095
- trehalose [CCO-OUT] + an [HPr protein]-Npi-phospho-L-histidine [CCO-IN] -> alpha,beta-trehalose 6-phosphate [CCO-IN] + an [HPr]-L-histidine [CCO-IN]. RXN-15095-Hpr-pi-phospho-L-histidines/CPD-15990//CPD-16162/Hpr-Histidine.63. (EC 2.7.1.201), no gene assigned. BIOCYC: RXN-15095
- alpha,beta-trehalose [CCO-OUT] + an [HPr protein]-Npi-phospho-L-histidine [CCO-IN] -> alpha,beta-trehalose 6-phosphate [CCO-IN] + an [HPr]-L-histidine [CCO-IN]. RXN-15180 (EC 2.7.1.201), no gene assigned. BIOCYC: RXN-15180
- galactitol [CCO-OUT] + an [HPr protein]-Npi-phospho-L-histidine [CCO-IN] -> galactitol 1-phosphate [CCO-IN] + an [HPr]-L-histidine [CCO-IN]. TRANS-RXN-161 (EC 2.7.1.200), no gene assigned. BIOCYC: TRANS-RXN-161
- D-glucose [CCO-OUT] + an [HPr protein]-Npi-phospho-L-histidine [CCO-IN] -> aldehydo-D-glucose 6-phosphate [CCO-IN] + an [HPr]-L-histidine [CCO-IN]. RXN-15083-Hpr-pi-phospho-L-histidines/D-Glucose//CPD-9755/Hpr-Histidine.62. (EC 2.7.1.199), no gene assigned. BIOCYC: RXN-15083
- alpha-D-glucopyranose [CCO-OUT] + an [HPr protein]-Npi-phospho-L-histidine [CCO-IN] -> aldehydo-D-glucose 6-phosphate [CCO-IN] + an [HPr]-L-histidine [CCO-IN]. RXN-15083-Hpr-pi-phospho-L-histidines/ALPHA-GLUCOSE//CPD-9755/Hpr-Histidine.66. (EC 2.7.1.199), no gene assigned. BIOCYC: RXN-15083
- aldehydo-D-glucose [CCO-OUT] + an [HPr protein]-Npi-phospho-L-histidine [CCO-IN] -> aldehydo-D-glucose 6-phosphate [CCO-IN] + an [HPr]-L-histidine [CCO-IN]. RXN-15083-Hpr-pi-phospho-L-histidines/CPD-15374//CPD-9755/Hpr-Histidine.62. (EC 2.7.1.199), no gene assigned. BIOCYC: RXN-15083
- beta-D-glucopyranose [CCO-OUT] + an [HPr protein]-Npi-phospho-L-histidine [CCO-IN] -> aldehydo-D-glucose 6-phosphate [CCO-IN] + an [HPr]-L-histidine [CCO-IN]. RXN-15083-Hpr-pi-phospho-L-histidines/GLC//CPD-9755/Hpr-Histidine.56. (EC 2.7.1.199), no gene assigned. BIOCYC: RXN-15083
- 2-deoxy-D-glucose [CCO-OUT] + an [HPr protein]-Npi-phospho-L-histidine [CCO-IN] -> 2-deoxy-D-glucose 6-phosphate [CCO-IN] + an [HPr]-L-histidine [CCO-IN]. TRANS-RXN0-540 (EC 2.7.1.199), no gene assigned. BIOCYC: TRANS-RXN0-540
- D-glucopyranose [CCO-OUT] + an [HPr protein]-Npi-phospho-L-histidine [CCO-IN] -> D-glucopyranose 6-phosphate [CCO-IN] + an [HPr]-L-histidine [CCO-IN]. TRANS-RXN-157-Hpr-pi-phospho-L-histidines/Glucopyranose//D-glucopyranose-6-phosphate/Hpr-Histidine.85. (EC 2.7.1.199), no gene assigned. BIOCYC: TRANS-RXN-157
- alpha-D-glucopyranose [CCO-OUT] + an [HPr protein]-Npi-phospho-L-histidine [CCO-IN] -> D-glucopyranose 6-phosphate [CCO-IN] + an [HPr]-L-histidine [CCO-IN]. TRANS-RXN-157-Hpr-pi-phospho-L-histidines/ALPHA-GLUCOSE//D-glucopyranose-6-phosphate/Hpr-Histidine.85. (EC 2.7.1.199), no gene assigned. BIOCYC: TRANS-RXN-157
- beta-D-glucopyranose [CCO-OUT] + an [HPr protein]-Npi-phospho-L-histidine [CCO-IN] -> D-glucopyranose 6-phosphate [CCO-IN] + an [HPr]-L-histidine [CCO-IN]. TRANS-RXN-157-Hpr-pi-phospho-L-histidines/GLC//D-glucopyranose-6-phosphate/Hpr-Histidine.75. (EC 2.7.1.199), no gene assigned. BIOCYC: TRANS-RXN-157
- salicin [CCO-OUT] + an [HPr protein]-Npi-phospho-L-histidine [CCO-IN] -> salicin 6-phosphate [CCO-IN] + an [HPr]-L-histidine [CCO-IN]. TRANS-RXN-153A (EC 2.7.1.199), no gene assigned. BIOCYC: TRANS-RXN-153A
- aldehydo-D-glucose [CCO-OUT] + an [HPr protein]-Npi-phospho-L-histidine [CCO-IN] -> aldehydo-D-glucose 6-phosphate [CCO-IN] + an [HPr]-L-histidine [CCO-IN]. RXN-15143 (EC 2.7.1.199), no gene assigned. BIOCYC: RXN-15143
- a (6Z)-3-oxooctadec-6-enoyl-[acp] + NADPH + H+ -> a (3R,6Z)-3-hydroxyoctadec-6-enoyl-[acp] + NADP+ in the CCO-CYTOSOL. 3-oxo-petroslinoyl-[acyl-carrier protein] reductase (EC 1.1.1.100), encoded by (BP3246) or (BP2554) or (BP2441) or (BP1785) or (BP1672) or (BP1150) or (BP1128) or (BP0624) or (BP0466) or (BP2094) or (BP0859). BIOCYC: RXN-9552
- a (3R,6Z)-3-hydroxyoctadec-6-enoyl-[acp] <-> a (2E,6Z)-octadecadienoyl-[acp] + H2O in the CCO-CYTOSOL. 3-hydroxypetroselinoyl-[acyl-carrier protein] dehydratase (EC 4.2.1.-), encoded by (BP3246) or (BP0624). BIOCYC: RXN-9553
- chitobiose [CCO-OUT] + an [HPr protein]-Npi-phospho-L-histidine [CCO-IN] -> chitobiose 6'-phosphate [CCO-IN] + an [HPr]-L-histidine [CCO-IN]. RXN-15096-Hpr-pi-phospho-L-histidines/CPD-13545//CPD-15993/Hpr-Histidine.63. (EC 2.7.1.196), no gene assigned. BIOCYC: RXN-15096
- chitobiose [CCO-OUT] + an [HPr protein]-Npi-phospho-L-histidine [CCO-IN] -> alpha-chitobiose 6'-phosphate [CCO-IN] + an [HPr]-L-histidine [CCO-IN]. RXN-15096-Hpr-pi-phospho-L-histidines/CPD-13545//CPD-16165/Hpr-Histidine.63. (EC 2.7.1.196), no gene assigned. BIOCYC: RXN-15096
- alpha-chitobiose [CCO-OUT] + an [HPr protein]-Npi-phospho-L-histidine [CCO-IN] -> chitobiose 6'-phosphate [CCO-IN] + an [HPr]-L-histidine [CCO-IN]. RXN-15096-Hpr-pi-phospho-L-histidines/CPD-16163//CPD-15993/Hpr-Histidine.63. (EC 2.7.1.196), no gene assigned. BIOCYC: RXN-15096
- alpha-chitobiose [CCO-OUT] + an [HPr protein]-Npi-phospho-L-histidine [CCO-IN] -> alpha-chitobiose 6'-phosphate [CCO-IN] + an [HPr]-L-histidine [CCO-IN]. RXN-15096-Hpr-pi-phospho-L-histidines/CPD-16163//CPD-16165/Hpr-Histidine.63. (EC 2.7.1.196), no gene assigned. BIOCYC: RXN-15096
- N,N'-diacetylchitobiose [CCO-OUT] + an [HPr protein]-Npi-phospho-L-histidine [CCO-IN] -> N,N'-diacetylchitobiose 6'-phosphate [CCO-IN] + an [HPr]-L-histidine [CCO-IN]. Chitobiose transport via PTS (EC 2.7.1.196), no gene assigned. BIOCYC: TRANS-RXN-155B
- alpha-chitobiose [CCO-OUT] + an [HPr protein]-Npi-phospho-L-histidine [CCO-IN] -> alpha-chitobiose 6'-phosphate [CCO-IN] + an [HPr]-L-histidine [CCO-IN]. RXN-15181 (EC 2.7.1.196), no gene assigned. BIOCYC: RXN-15181
- an (11Z)-3-oxooctadec-11-enoyl-[acp] + NADPH + H+ -> a (3R,11Z)-3-hydroxyoctadec-11-enoyl-[acp] + NADP+ in the CCO-CYTOSOL. 3-oxo-cis-vaccenoyl-[acyl-carrier protein] reductase (EC 1.1.1.100), encoded by (BP3246) or (BP2554) or (BP2441) or (BP1785) or (BP1672) or (BP1150) or (BP1128) or (BP0624) or (BP0466) or (BP2094) or (BP0859). BIOCYC: RXN-9556
- a (3R,11Z)-3-hydroxyoctadec-11-enoyl-[acp] <-> a (2E,11Z)-octadeca-2,11-dienoyl-[acp] + H2O in the CCO-CYTOSOL. 3-hydroxy-cis-vaccenoyl-[acyl-carrier protein] dehydratase (EC 4.2.1.59), encoded by (BP3246) or (BP0624). BIOCYC: RXN-9557
- 2-O-(alpha-D-mannosyl)-D-glycerate [CCO-OUT] + an [HPr protein]-Npi-phospho-L-histidine [CCO-IN] -> 2-O-(6-phospho-alpha-D-mannosyl)-D-glycerate [CCO-IN] + an [HPr]-L-histidine [CCO-IN]. 2-O-alpha-mannosyl-D-glycerate transport via PEP:Pyr PTS (EC 2.7.1.195), no gene assigned. BIOCYC: RXN0-2522
- N-acetyl-beta-D-glucosamine [CCO-OUT] + an [HPr protein]-Npi-phospho-L-histidine [CCO-IN] -> N-acetyl-beta-D-glucosamine 6-phosphate [CCO-IN] + an [HPr]-L-histidine [CCO-IN]. RXN-15185 (EC 2.7.1.193), no gene assigned. BIOCYC: RXN-15185
- N-acetyl-D-glucosamine [CCO-OUT] + an [HPr protein]-Npi-phospho-L-histidine [CCO-IN] -> N-acetyl-D-glucosamine 6-phosphate [CCO-IN] + an [HPr]-L-histidine [CCO-IN]. TRANS-RXN-167 (EC 2.7.1.193), no gene assigned. BIOCYC: TRANS-RXN-167
- N-acetyl-alpha-D-glucosamine [CCO-OUT] + an [HPr protein]-Npi-phospho-L-histidine [CCO-IN] -> N-acetyl-beta-D-glucosamine 6-phosphate [CCO-IN] + an [HPr]-L-histidine [CCO-IN]. TRANS-RXN-167-Hpr-pi-phospho-L-histidines/CPD-12541//Hpr-Histidine/CPD-16167.63. (EC 2.7.1.193), no gene assigned. BIOCYC: TRANS-RXN-167
- N-acetyl-alpha-D-glucosamine [CCO-OUT] + an [HPr protein]-Npi-phospho-L-histidine [CCO-IN] -> N-acetyl-alpha-D-glucosamine 6-phosphate [CCO-IN] + an [HPr]-L-histidine [CCO-IN]. TRANS-RXN-167-Hpr-pi-phospho-L-histidines/CPD-12541//Hpr-Histidine/CPD-16168.63. (EC 2.7.1.193), no gene assigned. BIOCYC: TRANS-RXN-167
- N-acetyl-alpha-D-glucosamine [CCO-OUT] + an [HPr protein]-Npi-phospho-L-histidine [CCO-IN] -> N-acetyl-D-glucosamine 6-phosphate [CCO-IN] + an [HPr]-L-histidine [CCO-IN]. TRANS-RXN-167-Hpr-pi-phospho-L-histidines/CPD-12541//Hpr-Histidine/N-ACETYL-D-GLUCOSAMINE-6-P.80. (EC 2.7.1.193), no gene assigned. BIOCYC: TRANS-RXN-167
- N-acetyl-beta-D-glucosamine [CCO-OUT] + an [HPr protein]-Npi-phospho-L-histidine [CCO-IN] -> N-acetyl-beta-D-glucosamine 6-phosphate [CCO-IN] + an [HPr]-L-histidine [CCO-IN]. TRANS-RXN-167-Hpr-pi-phospho-L-histidines/N-ACETYL-D-GLUCOSAMINE//Hpr-Histidine/CPD-16167.76. (EC 2.7.1.193), no gene assigned. BIOCYC: TRANS-RXN-167
- N-acetyl-beta-D-glucosamine [CCO-OUT] + an [HPr protein]-Npi-phospho-L-histidine [CCO-IN] -> N-acetyl-alpha-D-glucosamine 6-phosphate [CCO-IN] + an [HPr]-L-histidine [CCO-IN]. TRANS-RXN-167-Hpr-pi-phospho-L-histidines/N-ACETYL-D-GLUCOSAMINE//Hpr-Histidine/CPD-16168.76. (EC 2.7.1.193), no gene assigned. BIOCYC: TRANS-RXN-167
- N-acetyl-beta-D-glucosamine [CCO-OUT] + an [HPr protein]-Npi-phospho-L-histidine [CCO-IN] -> N-acetyl-D-glucosamine 6-phosphate [CCO-IN] + an [HPr]-L-histidine [CCO-IN]. TRANS-RXN-167-Hpr-pi-phospho-L-histidines/N-ACETYL-D-GLUCOSAMINE//Hpr-Histidine/N-ACETYL-D-GLUCOSAMINE-6-P.93. (EC 2.7.1.193), no gene assigned. BIOCYC: TRANS-RXN-167
- N-acetyl-D-glucosamine [CCO-OUT] + an [HPr protein]-Npi-phospho-L-histidine [CCO-IN] -> N-acetyl-beta-D-glucosamine 6-phosphate [CCO-IN] + an [HPr]-L-histidine [CCO-IN]. TRANS-RXN-167-Hpr-pi-phospho-L-histidines/N-acetyl-D-glucosamine//Hpr-Histidine/CPD-16167.76. (EC 2.7.1.193), no gene assigned. BIOCYC: TRANS-RXN-167
- N-acetyl-D-glucosamine [CCO-OUT] + an [HPr protein]-Npi-phospho-L-histidine [CCO-IN] -> N-acetyl-alpha-D-glucosamine 6-phosphate [CCO-IN] + an [HPr]-L-histidine [CCO-IN]. TRANS-RXN-167-Hpr-pi-phospho-L-histidines/N-acetyl-D-glucosamine//Hpr-Histidine/CPD-16168.76. (EC 2.7.1.193), no gene assigned. BIOCYC: TRANS-RXN-167
- N-acetyl-D-glucosamine [CCO-OUT] + an [HPr protein]-Npi-phospho-L-histidine [CCO-IN] -> N-acetyl-D-glucosamine 6-phosphate [CCO-IN] + an [HPr]-L-histidine [CCO-IN]. TRANS-RXN-167-Hpr-pi-phospho-L-histidines/N-acetyl-D-glucosamine//Hpr-Histidine/N-ACETYL-D-GLUCOSAMINE-6-P.93. (EC 2.7.1.193), no gene assigned. BIOCYC: TRANS-RXN-167
- N-acetyl-alpha-D-glucosamine [CCO-OUT] + an [HPr protein]-Npi-phospho-L-histidine [CCO-IN] -> N-acetyl-alpha-D-glucosamine 6-phosphate [CCO-IN] + an [HPr]-L-histidine [CCO-IN]. RXN-15184 (EC 2.7.1.193), no gene assigned. BIOCYC: RXN-15184
- N-acetyl-D-muramate [CCO-OUT] + an [HPr protein]-Npi-phospho-L-histidine [CCO-IN] -> N-acetyl-D-muramate 6-phosphate [CCO-IN] + an [HPr]-L-histidine [CCO-IN]. RXN0-17.cp (EC 2.7.1.192), no gene assigned. BIOCYC: RXN0-17
- a 5-carboxymethylaminomethyluridine34 in tRNALeu + S-adenosyl-L-methionine -> a 5-carboxymethylaminomethyl-2'-O-methyluridine34 in tRNALeu + H+ + S-adenosyl-L-homocysteine in the CCO-CYTOSOL. S-adenosyl-L-methionine:tRNA (cytidine34/5-carboxymethylaminomethyluridine34-2'-O)-methyltransferase (EC 2.1.1.207), encoded by BP0601. BIOCYC: RXN-11865
- alpha-D-mannopyranose [CCO-OUT] + an [HPr protein]-Npi-phospho-L-histidine [CCO-IN] -> alpha-D-mannopyranose 6-phosphate [CCO-IN] + an [HPr]-L-histidine [CCO-IN]. TRANS-RXN-165-Hpr-pi-phospho-L-histidines/CPD-13559//Hpr-Histidine/MANNOSE-6P.64. (EC 2.7.1.191), no gene assigned. BIOCYC: TRANS-RXN-165
- alpha-D-mannopyranose [CCO-OUT] + an [HPr protein]-Npi-phospho-L-histidine [CCO-IN] -> beta-D-mannopyranose 6-phosphate [CCO-IN] + an [HPr]-L-histidine [CCO-IN]. TRANS-RXN-165-Hpr-pi-phospho-L-histidines/CPD-13559//Hpr-Histidine/CPD-15711.63. (EC 2.7.1.191), no gene assigned. BIOCYC: TRANS-RXN-165
- alpha-D-mannopyranose [CCO-OUT] + an [HPr protein]-Npi-phospho-L-histidine [CCO-IN] -> D-mannopyranose 6-phosphate [CCO-IN] + an [HPr]-L-histidine [CCO-IN]. TRANS-RXN-165-Hpr-pi-phospho-L-histidines/CPD-13559//Hpr-Histidine/CPD-15979.63. (EC 2.7.1.191), no gene assigned. BIOCYC: TRANS-RXN-165
- beta-D-mannopyranose [CCO-OUT] + an [HPr protein]-Npi-phospho-L-histidine [CCO-IN] -> alpha-D-mannopyranose 6-phosphate [CCO-IN] + an [HPr]-L-histidine [CCO-IN]. TRANS-RXN-165-Hpr-pi-phospho-L-histidines/CPD-12601//Hpr-Histidine/MANNOSE-6P.64. (EC 2.7.1.191), no gene assigned. BIOCYC: TRANS-RXN-165
- beta-D-mannopyranose [CCO-OUT] + an [HPr protein]-Npi-phospho-L-histidine [CCO-IN] -> beta-D-mannopyranose 6-phosphate [CCO-IN] + an [HPr]-L-histidine [CCO-IN]. TRANS-RXN-165-Hpr-pi-phospho-L-histidines/CPD-12601//Hpr-Histidine/CPD-15711.63. (EC 2.7.1.191), no gene assigned. BIOCYC: TRANS-RXN-165
- beta-D-mannopyranose [CCO-OUT] + an [HPr protein]-Npi-phospho-L-histidine [CCO-IN] -> D-mannopyranose 6-phosphate [CCO-IN] + an [HPr]-L-histidine [CCO-IN]. TRANS-RXN-165-Hpr-pi-phospho-L-histidines/CPD-12601//Hpr-Histidine/CPD-15979.63. (EC 2.7.1.191), no gene assigned. BIOCYC: TRANS-RXN-165
- D-mannopyranose [CCO-OUT] + an [HPr protein]-Npi-phospho-L-histidine [CCO-IN] -> alpha-D-mannopyranose 6-phosphate [CCO-IN] + an [HPr]-L-histidine [CCO-IN]. TRANS-RXN-165-Hpr-pi-phospho-L-histidines/D-mannopyranose//Hpr-Histidine/MANNOSE-6P.70. (EC 2.7.1.191), no gene assigned. BIOCYC: TRANS-RXN-165